# Biosynthesis of various plant secondary metabolites - Helicobacter pylori Shi417
KEGG pathway hhr00999
Organism: Helicobacter pylori Shi417 (Prokaryotes > Bacteria > Campylobacterota > Helicobacter)
Derived from the reference map by orthology, which does not show that the pathway is active here.
Class: Metabolism > Biosynthesis of other secondary metabolites

## Reactions
- L-Methionine => S-Adenosyl-L-methionine. Orthophosphate + Diphosphate + S-Adenosyl-L-methionine <=> ATP + L-Methionine + H2O (R00177, EC 2.5.1.6). Catalysed by S-adenosylmethionine synthetase: HPSH417_00985.
- 3-Dehydroshikimate => 3,5-Dehydroshikimate. 3-Dehydroshikimate + NADP+ <=> 3,5-Dehydroshikimate + NADPH + H+ (R12885, EC 1.1.1.25). Catalysed by shikimate dehydrogenase: aroE (HPSH417_06135).
